One subsystem of filtered-Reactions.tbl (DriesClose/Validation-PaRMMoSaHN), a genome-scale metabolic model of an organism or community that the file does not name: 3 reactions and 1 gene.

reaction | equation | compartment | EC | gene rule | PMID
N-acetyl-D-glucosamine 2-epimerase | N-Acetyl-D-glucosamine <-> N-Acetyl-D-mannosamine | cytosol | 5.1.3.8 | NOEMGP_19015 | -
N-acetyl-D-glucosamine 2-epimerase | N-Acetyl-beta-D-glucosamine <-> N-Acetyl-D-mannosamine | cytosol | 5.1.3.8 | NOEMGP_19015 | -
N-Acyl-D-glucosamine 2-epimerase | N-Acyl-D-glucosamine <-> N-Acyl-D-mannosamine | cytosol | 5.1.3.8 | NOEMGP_19015 | -

Subsystem: N-acetylneuraminate and N-acetylmannosamine degradation II